One subsystem of Lactobacillus plantarum IPLA88 (Tjmoutinho/Lactobacillus), a genome-scale metabolic model of Lactiplantibacillus plantarum IPLA88: 7 reactions and 5 genes.
The model file names no subsystems; reactions are grouped by the subsystem or pathway that their identifiers have in BiGG, VMH, KEGG or MetaCyc, so a group may be only a fragment of its pathway.

1. UDP-N-acetylmuramoyl-L-alanyl-D-glutamate:L-lysine gamma-ligase (ADP-forming), EC 6.3.2.7
   ATP + L-Lysine + UDP-N-acetylmuramoyl-L-alanyl-D-glutamate ⇌ ADP + Phosphate + H+ + UDP-N-acetylmuramoyl-L-alanyl-D-glutamyl-L-lysine  (cytosol)
   Genes: 1328309_._5_._peg_._1105

2. Undecaprenyl-diphosphate phosphohydrolase, EC 3.6.1.27
   H2O + Bactoprenyl diphosphate → Phosphate + 2 H+ + Undecaprenylphosphate  (cytosol)
   Genes: 1328309_._5_._peg_._1690

3. UDPMurAc(oyl-L-Ala-D-gamma-Glu-L-Lys-D-Ala-D-Ala):undecaprenyl-phosphate phospho-N-acetylmuramoyl-pentapeptide-transferase, EC 2.7.8.13
   Undecaprenylphosphate + UDPMurAc(oyl-L-Ala-D-gamma-Glu-L-Lys-D-Ala-D-Ala) ⇌ UMP + MurAc(oyl-L-Ala-D-gamma-Glu-L-Lys-D-Ala-D-Ala)-diphospho- undecaprenol  (cytosol)
   Genes: 1328309_._5_._peg_._1389

4. UDP-N-acetylmuramoyl-L-alanyl-gamma-D-glutamyl-meso-2,6-diaminopimeloyl-D-alanyl-D-alanine:undecaprenyl-phosphate phospho-N-acetylmuramoyl-pentapeptide-transferase, EC 2.7.8.13
   Undecaprenylphosphate + UDP-N-acetylmuramoyl-L-alanyl-D-glutamyl-6-carboxy-L-lysyl-D-alanyl- D-alanine ⇌ UMP + Undecaprenyl-diphospho-N-acetylmuramoyl-L-alanyl-D-glutamyl-meso-2-6-diaminopimeloyl-D-alanyl-D-alanine  (cytosol)
   Genes: 1328309_._5_._peg_._1389

5. UDP-N-acetyl-D-glucosamine:undecaprenyl-diphospho-N-acetylmuramoyl-L-alanyl-gamma-D-glutamyl-meso-2,6-diaminopimeloyl-D-alanyl-D-alanine 4-beta-N-acetylglucosaminlytransferase, EC 2.4.1.227
   UDP-N-acetylglucosamine + Undecaprenyl-diphospho-N-acetylmuramoyl-L-alanyl-D-glutamyl-meso-2-6-diaminopimeloyl-D-alanyl-D-alanine ⇌ UDP + Undecaprenyl-diphospho-N-acetylmuramoyl--N-acetylglucosamine-L-ala-D-glu-meso-2-6-diaminopimeloyl-D-ala-D-ala  (cytosol)
   Genes: 1328309_._5_._peg_._1391

6. UDP-N-acetyl-D-glucosamine:N-acetyl-alpha-D-muramyl(oyl-L-Ala-gamma-D-Glu-L-Lys-D-Ala-D-Ala)-diphosphoundecaprenol 4-beta-N-acetylglucosaminlytransferase, EC 2.4.1.227
   UDP-N-acetylglucosamine + MurAc(oyl-L-Ala-D-gamma-Glu-L-Lys-D-Ala-D-Ala)-diphospho- undecaprenol ⇌ UDP + Undecaprenyl-diphospho-N-acetylmuramoyl-(N-acetylglucosamine)-L-alanyl-gamma-D-glutamyl-L-lysyl-D-alanyl-D-alanine  (cytosol)
   Genes: 1328309_._5_._peg_._1391

7. Undecaprenyl-diphospho-N-acetylmuramoyl-(N-acetylglucosamine)-L-alanyl-gamma-D-glutamyl-L-lysyl-D-alanyl-D-alanine:ammonia ligase (ADP-forming), EC 6.3.5.-
   ATP + NH3 + Undecaprenyl-diphospho-N-acetylmuramoyl-(N-acetylglucosamine)-L-alanyl-gamma-D-glutamyl-L-lysyl-D-alanyl-D-alanine → ADP + Phosphate + H+ + Undecaprenyl-diphospho-N-acetylmuramoyl-(N-acetylglucosamine)-L-alanyl-D-isoglutaminyl-L-lysyl-D-alanyl-D-alanine  (cytosol)
   Genes: 1328309_._5_._peg_._1115

Genes: 1328309_._5_._peg_._1391, 1328309_._5_._peg_._1389, 1328309_._5_._peg_._1105, 1328309_._5_._peg_._1115, 1328309_._5_._peg_._1690

Subsystem: Peptidoglycan biosynthesis